PWY-8086-GS in Brevundimonas naejangsanensis
Subsystem of Brevundimonas-naejangsanensis (paromita98/RECONSTRUCTION-OF-GENOME-SCALE-METABOLIC-MODEL), a genome-scale metabolic model of Brevundimonas naejangsanensis. It holds 11 reactions and 9 genes.

1. (S)-malate:NAD+ oxidoreductase, EC 1.1.1.37
   NAD + L-Malate <=> H+ + NADH + Oxaloacetate  (cytosol)
   Genes: NZ_CP032707_1_1046456_1045521

2. Pyruvate:carbon-dioxide ligase (ADP-forming), EC 6.4.1.1
   Pyruvate + ATP + H2CO3 => Phosphate + H+ + ADP + Oxaloacetate  (cytosol)

3. (R)-Methylmalonyl-CoA CoA-carbonylmutase, EC 5.4.99.2
   L-methylmalonyl-CoA <=> Succinyl-CoA  (cytosol)
   Genes: NZ_CP032707_1_145092_143044

4. (S)-malate hydro-lyase (fumarate-forming), EC 4.2.1.2
   L-Malate <=> H2O + Fumarate  (cytosol)
   Genes: NZ_CP032707_1_2383937_2382564

5. fumarate reductase, EC 1.3.5.1
   Fumarate + Menaquinol 8 => Succinate + Menaquinone 8  (cytosol)
   Genes: NZ_CP032707_1_1048749_1050530 or NZ_CP032707_1_1050633_1051313

6. succinate dehydrogenase (menaquinol 7:0 proton), EC 1.3.5.1
   Fumarate [cytosol] + mql7 [extracellular space] <=> Succinate [cytosol] + Menaquinone 7 [extracellular space]
   Genes: NZ_CP032707_1_1048749_1050530 or NZ_CP032707_1_1050633_1051313

7. fumarate reductase, EC 1.3.5.1
   Fumarate + 2-Demethylmenaquinol 8 => Succinate + 2-Demethylmenaquinone 8  (cytosol)
   Genes: NZ_CP032707_1_1048749_1050530 or NZ_CP032707_1_1050633_1051313

8. fumarate reductase, EC 1.3.5.1, 1.3.5.4
   Fumarate + Menaquinol6 => Succinate + Menaquinone6  (cytosol)
   Genes: NZ_CP032707_1_1048749_1050530 or NZ_CP032707_1_1050633_1051313

9. succinate dehydrogenase (methylmenaquinol 7: 0proton), EC 1.3.5.1
   Fumarate [cytosol] + methymenaquinol 7 [extracellular space] => Succinate [cytosol] + methylmenaquinone 7 [extracellular space]
   Genes: NZ_CP032707_1_1048749_1050530 or NZ_CP032707_1_1050633_1051313

10. Methylmalonyl-CoA epimerase, EC 5.1.99.1
   L-methylmalonyl-CoA <=> D-methylmalonyl-CoA  (cytosol)

11. methylmalonyl-CoA carboxy-lyase, EC 4.1.1.9
   H+ + L-methylmalonyl-CoA => CO2 + Propionyl-CoA  (cytosol)
   Genes: NZ_CP032707_1_150267_148747 or NZ_CP032707_1_2078065_2079654 or NZ_CP032707_1_2507334_2506066 or NZ_CP032707_1_32510_31239